Gut microbiome atlas model msp_0055: Fatty acid elongation
Organism: Firmicutes bacterium CAG:65 / [Clostridium] sp. 2789STDY5608883 (metagenomic species pangenome msp_0055)
3 reactions.
The model file names no subsystems; reactions are grouped by the subsystem or pathway that their identifiers have in BiGG, VMH, KEGG or MetaCyc, so a group may be only a fragment of its pathway.

1. Acetyl-CoA:acetyl-CoA C-acetyltransferase (rxn00874), EC 2.3.1.9, 2.3.1.16
   CoA + 3-Oxohexanoyl-CoA → Acetyl-CoA + Butyryl-CoA  (cytosol)

2. Palmitoyl-CoA hydrolase (rxn00943), EC 3.1.2.2, 3.1.2.22
   H2O + Palmitoyl-CoA → CoA + H+ + Palmitate  (cytosol)

3. (3R)-3-Hydroxyacyl-CoA:NADP+ oxidoreductase (rxn06038), EC 1.1.1.36
   NADPH + H+ + 3-Oxoacyl-CoA → NADP + (R)-3-Hydroxyacyl-CoA  (cytosol)